Transport, Inner Membrane in an organism or community that the file does not name
Subsystem of M_xanthus_V5_efflux_P_E_coli_1-3 (BondonMickael/M_xanthus-E_coli-Predation), a genome-scale metabolic model of an organism or community that the file does not name. It holds 28 reactions and 31 genes.
The model file names no subsystems; reactions are grouped by the subsystem or pathway that their identifiers have in BiGG, VMH, KEGG or MetaCyc, so a group may be only a fragment of its pathway.

reaction | equation | compartment | EC | gene rule | PMID
ornithine transport via ABC system [c] | ATP [cytosol] + H2O [cytosol] + Ornithine [extracellular space] => ADP [cytosol] + H+ [cytosol] + Ornithine [cytosol] + Phosphate [cytosol] | several | 3.6.3.21 | MXAN_5502 | -
4-Hydroxybenzoate transport via proton symport | 4-Hydroxybenzoate [extracellular space] + H+ [extracellular space] <=> 4-Hydroxybenzoate [cytosol] + H+ [cytosol] | several | - | MXAN_5760 | -
D-glucosamine transport via PEP:Pyr PTS | GLUM [extracellular space] + Phosphoenolpyruvate [cytosol] => D-Glucosamine phosphate [cytosol] + Pyruvate [cytosol] | several | - | MXAN_6530 | -
maltose transport via PEP:Pyr PTS | Maltose [extracellular space] + Phosphoenolpyruvate [cytosol] <=> maltose-6-phosphate [cytosol] + Pyruvate [cytosol] | several | - | MXAN_6530 | -
arbutin transport via PEP:Pyr PTS | Ursin [extracellular space] + Phosphoenolpyruvate [cytosol] <=> Arbutin-6P [cytosol] + Pyruvate [cytosol] | several | - | MXAN_6530 | -
nonpolar-amino-acid-transporting ATPase [c] | ATP [cytosol] + H2O [cytosol] + L-Leucine [extracellular space] => ADP [cytosol] + H+ [cytosol] + L-Leucine [cytosol] + Phosphate [cytosol] | several | 3.6.3.22 | MXAN_6661 and MXAN_1151 and MXAN_1706 and MXAN_1262 and MXAN_6664 and MXAN_1763 and MXAN_6245 and MXAN_6662 and MXAN_6663 and MXAN_5999 and MXAN_6665 | -
oligopeptide-transporting ATPase [c] | ATP [cytosol] + Cys-Gly [extracellular space] + H2O [cytosol] => ADP [cytosol] + Cys-Gly [cytosol] + H+ [cytosol] + Phosphate [cytosol] | several | 3.6.3.23 | MXAN_6456 | -
nonpolar-amino-acid-transporting ATPase [c] | ATP [cytosol] + H2O [cytosol] + L-Methionine [extracellular space] => ADP [cytosol] + H+ [cytosol] + L-Methionine [cytosol] + Phosphate [cytosol] | several | 3.6.3.22 | MXAN_0968 and MXAN_0966 and MXAN_0967 and MXAN_3911 | -
Galactitol transport via PEP:Pyr PTS | Dulcose [extracellular space] + Phosphoenolpyruvate [cytosol] => Galactitol 1-phosphate [cytosol] + Pyruvate [cytosol] | several | - | MXAN_6530 | -
ATP phosphohydrolase (polar-amino-acid-importing) [c] | ATP [cytosol] + H2O [cytosol] + L-Lysine [extracellular space] => ADP [cytosol] + H+ [cytosol] + L-Lysine [cytosol] + Phosphate [cytosol] | several | 3.6.3.21 | MXAN_5502 | -
ATP phosphohydrolase (disaccharide-importing) [c] | ATP [cytosol] + H2O [cytosol] + Amylotriose [extracellular space] => ADP [cytosol] + H+ [cytosol] + Amylotriose [cytosol] + Phosphate [cytosol] | several | 3.6.3.18 | MXAN_5377 and MXAN_7225 | -
D-mannose transport via PEP:Pyr PTS | D-Mannose [extracellular space] + Phosphoenolpyruvate [cytosol] => D-mannose-6-phosphate [cytosol] + Pyruvate [cytosol] | several | - | MXAN_6534 and MXAN_6530 and MXAN_6533 and MXAN_6532 and MXAN_6535 | -
acetoacetate transport via proton symport | Acetoacetate [extracellular space] + H+ [extracellular space] => Acetoacetate [cytosol] + H+ [cytosol] | several | - | MXAN_0704 | -
Butyrate transport via proton symport, reversible [c] | Butyrate [extracellular space] + H+ [extracellular space] => Butyrate [cytosol] + H+ [cytosol] | several | - | MXAN_0704 | -
D-glucose transport via PEP:Pyr PTS [c] | D-Glucose [extracellular space] + Phosphoenolpyruvate [cytosol] => D-glucose-6-phosphate [cytosol] + Pyruvate [cytosol] | several | - | MXAN_6530 and MXAN_6531 and MXAN_1066 | -
trehalose transport via PEP:Pyr PTS | Phosphoenolpyruvate [cytosol] + TRHL [extracellular space] => Pyruvate [cytosol] + Trehalose 6-phosphate [cytosol] | several | - | MXAN_6530 | -
nonpolar-amino-acid-transporting ATPase [c] | ATP [cytosol] + H2O [cytosol] + L-Valine [extracellular space] => ADP [cytosol] + H+ [cytosol] + Phosphate [cytosol] + L-Valine [cytosol] | several | 3.6.3.22 | MXAN_6661 and MXAN_1151 and MXAN_1706 and MXAN_1262 and MXAN_6664 and MXAN_1763 and MXAN_6245 and MXAN_6662 and MXAN_6663 and MXAN_5999 | -
Adenosylcobalamin transport via ABC system (periplasm) | Calomide [extracellular space] + ATP [cytosol] + H2O [cytosol] => Calomide [cytosol] + ADP [cytosol] + H+ [cytosol] + Phosphate [cytosol] | several | 3.6.3.33 | MXAN_6576 and MXAN_6575 | -
D-alanyl-D-alanine (DalaDala) transport via ABC system (periplasm) | Ala-Ala [extracellular space] + ATP [cytosol] + H2O [cytosol] => ADP [cytosol] + Ala-Ala [cytosol] + H+ [cytosol] + Phosphate [cytosol] | several | 3.6.3.23 | MXAN_6456 | -
Cob(1)alamin transport via ABC system (periplasm) | ATP [cytosol] + Cbl [extracellular space] + H2O [cytosol] => ADP [cytosol] + Cbl [cytosol] + H+ [cytosol] + Phosphate [cytosol] | several | 3.6.3.33 | MXAN_6576 and MXAN_6575 | -
maltohexaose transport via ABC system (periplasm) | ATP [cytosol] + H2O [cytosol] + Maltohexaose [extracellular space] => ADP [cytosol] + H+ [cytosol] + Maltohexaose [cytosol] + Phosphate [cytosol] | several | - | MXAN_5377 and MXAN_7225 | -
L-threonine efflux transport via proton antiport (periplasm) | H+ [extracellular space] + L-Threonine [cytosol] => H+ [cytosol] + L-Threonine [extracellular space] | several | - | MXAN_0155 | -
L-homoserineserine efflux via proton symport | H+ [extracellular space] + L-Homoserine [cytosol] => H+ [cytosol] + L-Homoserine [extracellular space] | several | - | MXAN_0155 | -
pyruvate reversible transport via proton symport [c] | H+ [extracellular space] + Pyruvate [extracellular space] => H+ [cytosol] + Pyruvate [cytosol] | several | - | - | -
formate transport in via proton symport | Formate [extracellular space] + H+ [extracellular space] <=> Formate [cytosol] + H+ [cytosol] | several | - | - | -
CO2 transporter via diffusion [c] | CO2 [extracellular space] <=> CO2 [cytosol] | several | - | - | -
spermidine transport via ABC system | ATP [cytosol] + H2O [cytosol] + Spermidine [extracellular space] => ADP [cytosol] + H+ [cytosol] + Phosphate [cytosol] + Spermidine [cytosol] | several | 3.6.3.31 | - | -
manganese transport in via proton symport | H+ [extracellular space] + Mn2+ [extracellular space] => H+ [cytosol] + Mn2+ [cytosol] | several | 2.A.55.-.- | - | -